Benzoate degradation in Escherichia coli KTE18
Subsystem of AGORA2 Escherichia coli KTE18, a genome-scale metabolic model of Escherichia coli KTE18, version 2.01. It holds 3 reactions and 2 genes.

- CoA + 3-Oxoadipyl-CoA -> Acetyl-CoA + Succinyl-CoA in the cytosol. 3-oxoadipyl-CoA thiolase (EC 2.3.1.174), no gene assigned.
- cis-1,2-dihydroxycyclohexa-3,5-diene-1-carboxylate + NAD+ -> Catechol + CO2 + H+ + NADH in the cytosol. 1,2-dihydrodihydroxybenzoate dehydrogenase (EC 1.3.1.25), encoded by WP_001524258.1. MetaNetX MNXR989.
- Benzoylformate + H+ <-> Benzaldehyde + CO2 in the cytosol. benzoylformate carboxy-lyase, encoded by WE3_RS0123730.